MAGs_co_5657 (ParkinsonLab/ChickenGIT_modeling): D-galactose degradation I (Leloir pathway)
Organism: an organism or community that the file does not name
8 reactions and 3 genes.

1. UDPglucose 4-epimerase, EC 5.1.3.2
   UDP-glucose ⇌ UDP-galactose  (cytosol)
   Genes: MAGs_co_5657_fna5_21196_20252
   MetaNetX MNXR105057

2. UDP-N-acetyl-D-glucosamine 4-epimerase, EC 5.1.3.2
   UDP-N-acetylglucosamine ⇌ UDP-N-acetyl-D-galactosamine  (cytosol)
   Genes: MAGs_co_5657_fna5_21196_20252
   KEGG R00418; MetaNetX MNXR105027

3. alpha-D-Glucose 1-phosphate 1,6-phosphomutase, EC 5.4.2.2, 2.7.5.1
   Glucose-1-phosphate ⇌ D-glucose-6-phosphate  (cytosol)
   Genes: MAGs_co_5657_fna1_301461_299845
   KEGG R08639; MetaNetX MNXR102548

4. D-Ribose 1,5-phosphomutase, EC 5.4.2.2, 2.7.5.1
   Ribose 1-phosphate ⇌ ribose-5-phosphate  (cytosol)
   Genes: MAGs_co_5657_fna1_301461_299845 or MAGs_co_5657_fna4_15519_16697
   MetaNetX MNXR106810

5. dTDPglucose 4-epimerase, EC 5.1.3.2
   dTDPglucose ⇌ dTDP-galactose  (cytosol)
   Genes: MAGs_co_5657_fna5_21196_20252
   KEGG R02984; MetaNetX MNXR107867

6. alpha-D-Hexose 1-phosphate 1,6-phosphomutase, EC 5.4.2.2, 2.7.5.1
   alpha-D-Hexose 1-phosphate ⇌ alpha-D-Hexose 6-phosphate  (cytosol)
   Genes: MAGs_co_5657_fna1_301461_299845
   KEGG R03319; MetaNetX MNXR108091

7. alpha-D-glucose 1,6-phosphomutase, EC 5.4.2.2, 2.7.5.1
   Glucose-1-phosphate ⇌ beta-D-Glucose 6-phosphate  (cytosol)
   Genes: MAGs_co_5657_fna1_301461_299845

8. D-Ribose 1,5-phosphomutase, EC 5.4.2.2, 2.7.5.1
   Ribose 1-phosphate ⇌ alpha-D-Ribose 5-phosphate  (cytosol)
   Genes: MAGs_co_5657_fna1_301461_299845 or MAGs_co_5657_fna4_15519_16697